One subsystem of Rectum.out.p_ctg.gfa.seq.fa.len.circular.fa.047 (ParkinsonLab/ChickenGIT_modeling), a genome-scale metabolic model of an organism or community that the file does not name: 38 reactions and 2 genes.

reaction | equation | compartment | EC | gene rule | PMID
Butyryl-[acyl-carrier protein]:malonyl-CoA C-acyltransferase(decarboxylating, oxoacyl- and enoyl-reducing) | H+ + NADH + But-2-enoyl-[acyl-carrier protein] => NAD + Butyryl-ACP | cytosol | 2.3.1.85, 2.3.1.86 | Rectum_out_p_ctg_gfa_seq_fa_len_circular_939861_938272 | -
butyryl-[acyl-carrier protein]:malonyl-[acyl-carrier-protein] C-acyltransferase (decarboxylating) | H+ + Butyryl-ACP + Malonyl-acyl-carrierprotein- => CO2 + 3-Oxohexanoyl-[acp] + ACP | cytosol | 2.3.1.85, 2.3.1.86 | Rectum_out_p_ctg_gfa_seq_fa_len_circular_939861_938272 | -
(3R)-3-Hydroxyhexanoyl-[acyl-carrier-protein]:NADP+ oxidoreductase | NADP + D-3-Hydroxyhexanoyl-[acp] <=> H+ + NADPH + 3-Oxohexanoyl-[acp] | cytosol | 2.3.1.85, 2.3.1.86 | Rectum_out_p_ctg_gfa_seq_fa_len_circular_939861_938272 | -
Dodecanoyl-[acyl-carrier protein]:malonyl-CoA C-acyltransferase(decarboxylating, oxoacyl- and enoyl-reducing) | H+ + NADH + (2E)-Dodecenoyl-[acp] => NAD + Dodecanoyl-ACP | cytosol | 2.3.1.85, 2.3.1.86 | Rectum_out_p_ctg_gfa_seq_fa_len_circular_939861_938272 | -
dodecanoyl-[acyl-carrier-protein]:malonyl-[acyl-carrier-protein] C-acyltransferase (decarboxylating) | H+ + Dodecanoyl-ACP + Malonyl-acyl-carrierprotein- => CO2 + 3-oxotetradecanoyl-acp + ACP | cytosol | 2.3.1.85, 2.3.1.86 | Rectum_out_p_ctg_gfa_seq_fa_len_circular_939861_938272 | -
(3R)-3-Hydroxytetradecanoyl-[acyl-carrier-protein]:NADP+ oxidoreductase | NADP + HMA <=> H+ + NADPH + 3-oxotetradecanoyl-acp | cytosol | 2.3.1.85, 2.3.1.86 | Rectum_out_p_ctg_gfa_seq_fa_len_circular_939861_938272 | -
Dodecanoyl-[acyl-carrier-protein] hydrolase | H2O + Dodecanoyl-ACP => H+ + ACP + ddca | cytosol | 3.1.2.21 | Rectum_out_p_ctg_gfa_seq_fa_len_circular_1022842_1020620 | -
(3R)-3-Hydroxybutanoyl-[acyl-carrier-protein] hydro-lyase | D-3-Hydroxyhexanoyl-[acp] <=> H2O + (2E)-Hexenoyl-[acp] | cytosol | 2.3.1.85, 2.3.1.86 | Rectum_out_p_ctg_gfa_seq_fa_len_circular_939861_938272 | -
Hexanoyl-[acyl-carrier protein]:malonyl-CoA C-acyltransferase(decarboxylating, oxoacyl- and enoyl-reducing) | H+ + NADH + (2E)-Hexenoyl-[acp] => NAD + Hexanoyl-ACP | cytosol | 2.3.1.85, 2.3.1.86 | Rectum_out_p_ctg_gfa_seq_fa_len_circular_939861_938272 | -
hexanoyl-[acyl-carrier protein]:malonyl-[acyl-carrier-protein] C-acyltransferase (decarboxylating) | H+ + Hexanoyl-ACP + Malonyl-acyl-carrierprotein- => CO2 + 3-oxooctanoyl-acp + ACP | cytosol | 2.3.1.85, 2.3.1.86 | Rectum_out_p_ctg_gfa_seq_fa_len_circular_939861_938272 | -
(3R)-3-Hydroxyoctanoyl-[acyl-carrier-protein]:NADP+ oxidoreductase | NADP + (R)-3-Hydroxyoctanoyl-[acyl-carrier protein] <=> H+ + NADPH + 3-oxooctanoyl-acp | cytosol | 2.3.1.85, 2.3.1.86 | Rectum_out_p_ctg_gfa_seq_fa_len_circular_939861_938272 | -
Hexanoyl-[acyl-carrier protein]:oxoacyl- and enoyl-reducing and thioester-hydrolysing) | H+ + NADPH + (2E)-Hexenoyl-[acp] => NADP + Hexanoyl-ACP | cytosol | 2.3.1.86, 2.3.1.85 | Rectum_out_p_ctg_gfa_seq_fa_len_circular_939861_938272 | -
(3R)-3-Hydroxypalmitoyl-[acyl-carrier-protein] hydro-lyase | R-3-hydroxypalmitoyl-acyl-carrierprotein- <=> H2O + (2E)-Hexadecenoyl-[acp] | cytosol | 2.3.1.85, 2.3.1.86 | Rectum_out_p_ctg_gfa_seq_fa_len_circular_939861_938272 | -
Hexadecanoyl-[acyl-carrier protein]:malonyl-CoA C-acyltransferase(decarboxylating, oxoacyl- and enoyl-reducing) | H+ + NADH + (2E)-Hexadecenoyl-[acp] => NAD + hexadecanoyl-acp | cytosol | 2.3.1.85, 2.3.1.86 | Rectum_out_p_ctg_gfa_seq_fa_len_circular_939861_938272 | -
Hexadecanoyl-[acyl-carrier protein:malonyl-CoA C-acyltransferase(decarboxylating, oxoacyl- and enoyl-reducing and thioester-hydrolysing) | H+ + NADPH + (2E)-Hexadecenoyl-[acp] => NADP + hexadecanoyl-acp | cytosol | 2.3.1.86, 2.3.1.85 | Rectum_out_p_ctg_gfa_seq_fa_len_circular_939861_938272 | -
(3R)-3-Hydroxybutanoyl-[acyl-carrier-protein] hydro-lyase | (R)-3-Hydroxyoctanoyl-[acyl-carrier protein] => H2O + (2E)-Octenoyl-[acp] | cytosol | 2.3.1.85, 2.3.1.86 | Rectum_out_p_ctg_gfa_seq_fa_len_circular_939861_938272 | -
Octanoyl-[acyl-carrier protein]:malonyl-CoA C-acyltransferase(decarboxylating, oxoacyl- and enoyl-reducing) | H+ + NADH + (2E)-Octenoyl-[acp] => NAD + Octanoyl-ACP | cytosol | 2.3.1.85, 2.3.1.86 | Rectum_out_p_ctg_gfa_seq_fa_len_circular_939861_938272 | -
Octanoyl-[acyl-carrier protein]:malonyl-[acyl-carrier-protein] C-acyltransferase (decarboxylating) | H+ + Octanoyl-ACP + Malonyl-acyl-carrierprotein- => CO2 + 3-oxodecanoyl-acp + ACP | cytosol | 2.3.1.85, 2.3.1.86 | Rectum_out_p_ctg_gfa_seq_fa_len_circular_939861_938272 | -
(3R)-3-Hydroxydecanoyl-[acyl-carrier-protein]:NADP+ oxidoreductase | H+ + NADPH + 3-oxodecanoyl-acp => NADP + (R)-3-Hydroxydecanoyl-[acyl-carrier protein] | cytosol | 2.3.1.85, 2.3.1.86 | Rectum_out_p_ctg_gfa_seq_fa_len_circular_939861_938272 | -
(3R)-3-Hydroxybutanoyl-[acyl-carrier-protein] hydro-lyase | (R)-3-Hydroxydecanoyl-[acyl-carrier protein] <=> H2O + (2E)-Decenoyl-[acp] | cytosol | 2.3.1.85, 2.3.1.86 | Rectum_out_p_ctg_gfa_seq_fa_len_circular_939861_938272 | -
Decanoyl-[acyl-carrier protein]:malonyl-CoA C-acyltransferase(decarboxylating, oxoacyl- and enoyl-reducing) | H+ + NADH + (2E)-Decenoyl-[acp] => NAD + Decanoyl-ACP | cytosol | 2.3.1.85, 2.3.1.86 | Rectum_out_p_ctg_gfa_seq_fa_len_circular_939861_938272 | -
Decanoyl-[acyl-carrier protein]:malonyl-[acyl-carrier-protein] C-acyltransferase (decarboxylating) | H+ + Decanoyl-ACP + Malonyl-acyl-carrierprotein- => CO2 + 3-oxododecanoyl-acp + ACP | cytosol | 2.3.1.85, 2.3.1.86 | Rectum_out_p_ctg_gfa_seq_fa_len_circular_939861_938272 | -
(3R)-3-Hydroxydodecanoyl-[acyl-carrier-protein]:NADP+ oxidoreductase | NADP + D-3-Hydroxydodecanoyl-[acp] <=> H+ + NADPH + 3-oxododecanoyl-acp | cytosol | 2.3.1.85, 2.3.1.86 | Rectum_out_p_ctg_gfa_seq_fa_len_circular_939861_938272 | -
fatty-acyl-ACP hydrolase | H2O + Decanoyl-ACP => H+ + ACP + Decanoate | cytosol | 3.1.2.14 | - | -
Decanoyl-[acyl-carrier protein]:malonyl-CoA C-acyltransferase(decarboxylating, oxoacyl- and enoyl-reducing and thioester-hydrolysing) | H+ + NADPH + (2E)-Decenoyl-[acp] => NADP + Decanoyl-ACP | cytosol | 2.3.1.86, 2.3.1.85 | Rectum_out_p_ctg_gfa_seq_fa_len_circular_939861_938272 | -
fatty-acyl-ACP hydrolase | H2O + Octanoyl-ACP => H+ + ACP + octanoate | cytosol | 3.1.2.14 | - | -
Octanoyl-[acyl-carrier protein]:malonyl-CoA C-acyltransferase(decarboxylating, oxoacyl- and enoyl-reducing and thioester-hydrolysing) | H+ + NADPH + (2E)-Octenoyl-[acp] => NADP + Octanoyl-ACP | cytosol | 2.3.1.86, 2.3.1.85 | Rectum_out_p_ctg_gfa_seq_fa_len_circular_939861_938272 | -
(3R)-3-Hydroxypalmitoyl-[acyl-carrier-protein] hydro-lyase | HMA <=> H2O + (2E)-Tetradecenoyl-[acp] | cytosol | 2.3.1.85, 2.3.1.86 | Rectum_out_p_ctg_gfa_seq_fa_len_circular_939861_938272 | -
Tetradecanoyl-[acyl-carrier protein]:malonyl-CoA C-acyltransferase(decarboxylating, oxoacyl- and enoyl-reducing) | H+ + NADH + (2E)-Tetradecenoyl-[acp] => NAD + Myristoyl-ACP | cytosol | 2.3.1.85, 2.3.1.86 | Rectum_out_p_ctg_gfa_seq_fa_len_circular_939861_938272 | -
Tetradecanoyl-[acyl-carrier protein]:malonyl-[acyl-carrier-protein] C-acyltransferase (decarboxylating) | H+ + Myristoyl-ACP + Malonyl-acyl-carrierprotein- => CO2 + 3-oxohexadecanoyl-acp + ACP | cytosol | 2.3.1.85, 2.3.1.86 | Rectum_out_p_ctg_gfa_seq_fa_len_circular_939861_938272 | -
(3R)-3-Hydroxypalmitoyl-[acyl-carrier-protein]:NADP+ oxidoreductase | NADP + R-3-hydroxypalmitoyl-acyl-carrierprotein- <=> H+ + NADPH + 3-oxohexadecanoyl-acp | cytosol | 2.3.1.85, 2.3.1.86 | Rectum_out_p_ctg_gfa_seq_fa_len_circular_939861_938272 | -
fatty-acyl-ACP hydrolase | H2O + Myristoyl-ACP => H+ + ACP + Myristic acid | cytosol | 3.1.2.14 | - | -
Tetradecanoyl-[acyl-carrier protein]:malonyl-CoA C-acyltransferase(decarboxylating, oxoacyl- and enoyl-reducing and thioester-hydrolysing) | H+ + NADPH + (2E)-Tetradecenoyl-[acp] => NADP + Myristoyl-ACP | cytosol | 2.3.1.86, 2.3.1.85 | Rectum_out_p_ctg_gfa_seq_fa_len_circular_939861_938272 | -
(3R)-3-Hydroxybutanoyl-[acyl-carrier protein]:NADP+ oxidoreductase | NADP + (R)-3-Hydroxybutanoyl-[acyl-carrier protein] <=> H+ + NADPH + Acetoacetyl-ACP | cytosol | 2.3.1.85, 2.3.1.86 | Rectum_out_p_ctg_gfa_seq_fa_len_circular_939861_938272 | -
Acyl-[acyl-carrier-protein]:malonyl-[acyl-carrier-protein] C-acyltransferase (decarboxylating) | H+ + Malonyl-acyl-carrierprotein- + Acetyl-ACP => CO2 + Acetoacetyl-ACP + ACP | cytosol | 2.3.1.85, 2.3.1.86 | Rectum_out_p_ctg_gfa_seq_fa_len_circular_939861_938272 | -
Dodecanoyl-[acyl-carrier protein]: malonyl-CoA C-acyltransferase(decarboxylating, oxoacyl- and enoyl-reducing and thioester-hydrolysing) | H+ + NADPH + (2E)-Dodecenoyl-[acp] => NADP + Dodecanoyl-ACP | cytosol | 2.3.1.86, 2.3.1.85 | Rectum_out_p_ctg_gfa_seq_fa_len_circular_939861_938272 | -
fatty-acyl-ACP hydrolase | H2O + Octadecanoyl-ACP => H+ + ACP + ocdca | cytosol | 3.1.2.14 | - | -
RXN-9548 | H2O + Stearoyl-[acyl-carrier protein] => H+ + ACP + ocdca | cytosol | 3.1.2.14 | - | -

Genes: Rectum_out_p_ctg_gfa_seq_fa_len_circular_939861_938272, Rectum_out_p_ctg_gfa_seq_fa_len_circular_1022842_1020620

Subsystem: odd iso-branched-chain fatty acid biosynthesis